Lipopolysaccharide Biosynthesis / Recycling in Corynebacterium humireducens NBRC 106098 = DSM 45392
Subsystem of KBase model GCF_000819445.1, a genome-scale metabolic model of Corynebacterium humireducens NBRC 106098 = DSM 45392. It holds 10 reactions.
The model file names no subsystems; reactions are grouped by the subsystem or pathway that their identifiers have in BiGG, VMH, KEGG or MetaCyc, so a group may be only a fragment of its pathway.

- ATP + heptosyl-heptosyl-kdo2-lipidA => ADP + 4 H+ + phospho-heptosyl-heptosyl-kdo2-lipidA in the cytosol. LPS heptose kinase I (LPS core synthesis), no gene assigned.
- ADP-L-glycero-D-manno-heptose + phospho-heptosyl-heptosyl-kdo2-lipidA => ADP + heptosyl-phospho-heptosyl-heptosyl-kdo2-lipidA in the cytosol. heptosyltransferase III (LPS core synthesis), no gene assigned.
- ATP + heptosyl-phospho-heptosyl-heptosyl-kdo2-lipidA => ADP + H+ + phospho-heptosyl-phospho-heptosyl-heptosyl-kdo2-lipidA in the cytosol. LPS heptose kinase II (LPS core synthesis), no gene assigned.
- CMP-KDO + phospho-heptosyl-phospho-heptosyl-heptosyl-kdo2-lipidA => CMP + H+ + kdo-phospho-heptosyl-phospho-heptosyl-heptosyl-kdo2-lipidA in the cytosol. 3-deoxy-D-manno-octulosonic acid transferase III (LPS core biosynthesis), no gene assigned.
- 4 H+ + dTDP-rhamnose + kdo-phospho-heptosyl-phospho-heptosyl-heptosyl-kdo2-lipidA => dTDP + inner core oligosaccharide lipid A in the cytosol. rhamnosyltransferase I (LPS core biosynthesis), no gene assigned.
- UDP-glucose + inner core oligosaccharide lipid A => UDP + 4 H+ + glucosyl-inner core oligosaccharide lipid A in the cytosol. glucosyltransferase I (LPS core synthesis), no gene assigned.
- UDP-glucose + glucosyl-inner core oligosaccharide lipid A => UDP + galactosyl-glucosyl-inner core oligosaccharide lipid A in the cytosol. galactosyltransferase I (LPS core synthesis), no gene assigned.
- UDP-glucose + galactosyl-glucosyl-inner core oligosaccharide lipid A => UDP + glucosyl-galactosyl-glucosyl-inner core oligosaccharide lipid A in the cytosol. glucosyltransferase II (LPS core synthesis), no gene assigned.
- UDP-glucose + glucosyl-galactosyl-glucosyl-inner core oligosaccharide lipid A => UDP + glucosyl-glucosyl-galactosyl-glucosyl-inner core oligosaccharide lipid A in the cytosol. glucosyltransferase III (LPS core synthesis), no gene assigned.
- ADP-L-glycero-D-manno-heptose + glucosyl-glucosyl-galactosyl-glucosyl-inner core oligosaccharide lipid A => ADP + core oligosaccharide lipid A in the cytosol. heptosyltransferase IV (LPS core synthesis), no gene assigned.